AGORA2 Escherichia coli DEC5C: Glycerophospholipid metabolism (part 1 of 2)
Organism: Escherichia coli DEC5C
204 reactions and 76 genes.

- 1-Alkenyl-2-acylglycerol + CDPcholine <=> Choline plasmalogen + CMP + H+ in the cytosol. CDPcholine:1-alkenyl-2-acylglycerol cholinephosphotransferase, encoded by WP_001295633.1.
- 1-alkyl-sn-glycerol 3-phosphate(1-) + Acetyl-CoA + H+ <=> 2-Acetyl-1-alkyl-sn-glycero-3-phosphate + CoA in the cytosol. Acetyl-CoA:1-alkyl-sn-glycero-3-phosphate 2-O-acetyltransferase, encoded by BC01_RS11250 or WP_000989419.1.
- 14-methyl-hexa-decanoyl-ACP + CoA <=> acyl carrier protein + fa12coa,Anteiso-C17:0 CoA Anteisoheptadecanoyl-CoA in the cytosol. 14-methyl-hexa-decanoyl-ACP[acyl-carrier-protein] transferase (EC 2.3.1.180), encoded by BC01_RS07775 or BC01_RS28100 or BC01_RS07420.
- 2-methylbutanoyl-CoA(4-) + acyl carrier protein <=> 2-methylbutanoyl-ACP,2-methylbutyryl-ACP + CoA in the cytosol. 2-methylbutanoyl-CoA[acyl-carrier-protein] transferase (EC 2.3.1.180), encoded by BC01_RS28100 or BC01_RS07775 or BC01_RS07420.
- 12-methyl-tetra-decanoyl-ACP + CoA <=> acyl carrier protein + fa4coa,Anteiso-C15:0 CoA Anteisopentadecanoyl-CoA in the cytosol. 12-methyl-tetra-decanoyl-ACP[acyl-carrier-protein] transferase (EC 2.3.1.180), encoded by BC01_RS28100 or BC01_RS07775 or BC01_RS07420.
- acyl carrier protein + isobutyryl-CoA(4-) <=> 2-methylpropionyl-ACP,isobutyryl-ACP + CoA in the cytosol. 2-methylpropionyl-CoA[acyl-carrier-protein] transferase (EC 2.3.1.180), encoded by BC01_RS07775 or BC01_RS28100 or BC01_RS07420.
- 14-methyl-pentadecanoyl-ACP + CoA <=> acyl carrier protein + fa6coa,Iso-C16:0 CoA Isohexadecanoyl-CoA in the cytosol. 14-methyl-pentadecanoyl-ACP[acyl-carrier-protein] transferase (EC 2.3.1.180), encoded by BC01_RS28100 or BC01_RS07775 or BC01_RS07420.
- 15-methyl-hexa-decanoyl-ACP + CoA <=> acyl carrier protein + fa11coa, Iso-C17:0 CoA Isoheptadecanoyl-CoA in the cytosol. 15-methyl-hexa-decanoyl-ACP[acyl-carrier-protein] transferase (EC 2.3.1.180), encoded by BC01_RS07775 or BC01_RS28100 or BC01_RS07420.
- 13-methyl-tetra-decanoyl-ACP + CoA <=> acyl carrier protein + fa3coa,Iso-C15:0 CoA Isopentadecanoyl-CoA in the cytosol. 13-methyl-tetra-decanoyl-ACP[acyl-carrier-protein] transferase (EC 2.3.1.180), encoded by BC01_RS07420 or BC01_RS07775 or BC01_RS28100.
- 12-methyl-tridecanoyl-ACP + CoA <=> acyl carrier protein + fa1coa,Iso-C14:0 CoA Isotetradecanoyl-CoA in the cytosol. 12-methyl-tridecanoyl-ACP[acyl-carrier-protein] transferase (EC 2.3.1.180), encoded by BC01_RS07775 or BC01_RS28100 or BC01_RS07420.
- acyl carrier protein + Isovaleryl-CoA <=> 3-methylbutanoyl-ACP,isovaleryl-ACP + CoA in the cytosol. 3-methylbutanoyl-CoA[acyl-carrier-protein] transferase (EC 2.3.1.180), encoded by BC01_RS07775 or BC01_RS28100 or BC01_RS07420.
- CoA + Palmitoyl-ACP (n-C16:0ACP) <=> acyl carrier protein + Palmitoyl-CoA (n-C16:0CoA) in the cytosol. hexadecanoyl-ACP[acyl-carrier-protein] transferase (EC 2.3.1.180), encoded by BC01_RS28100 or BC01_RS07775 or BC01_RS07420.
- CoA + Octadecanoyl-ACP (n-C18:0ACP) <=> acyl carrier protein + Stearoyl-CoA (n-C18:0CoA) in the cytosol. stearyl-ACP[acyl-carrier-protein] transferase (EC 2.3.1.180), encoded by BC01_RS07420 or BC01_RS07775 or BC01_RS28100.
- CoA + Myristoyl-ACP (n-C14:0ACP) <=> acyl carrier protein + Tetradecanoyl-CoA (n-C14:0CoA) in the cytosol. tetradecanoyl-ACP[acyl-carrier-protein] transferase (EC 2.3.1.180), encoded by BC01_RS07775 or BC01_RS28100 or BC01_RS07420.
- 1-tetradecanoyl-sn-glycerol 3-phosphate + Tetradecanoyl-CoA (n-C14:0CoA) => CoA + 1,2-ditetradecanoyl-sn-glycerol 3-phosphate in the cytosol. myristoyl-1-acylglycerol-3-phosphate O-acyltransferase (EC 2.3.1.51), encoded by WP_000965712.1 or BC01_RS19145 or WP_001302735.1.
- CTP + H+ + 1,2-ditetradecanoyl-sn-glycerol 3-phosphate => CDP-1,2-ditetradecanoylglycerol + Diphosphate in the cytosol. CDP-diacylglycerol synthetase (n-C14:0) (EC 2.7.7.41), encoded by BC01_RS01340 or WP_000890958.1 or WP_000922446.1 or BC01_RS09920.
- CDP-1,2-ditetradecanoylglycerol + H2O => CMP + 2 H+ + 1,2-ditetradecanoyl-sn-glycerol 3-phosphate in the cytosol. CDP-Diacylglycerol pyrophostatase (n-C14:0) (EC 3.6.1.26), encoded by WP_000708998.1 or BC01_RS24415.
- CDP-1,2-ditetradecanoylglycerol + Glycerol 3-phosphate => CMP + H+ + Phosphatidylglycerophosphate (ditetradecanoyl, n-C14:0) in the cytosol. Phosphatidylglycerol synthase (n-C14:0) (EC 2.7.8.5), encoded by WP_001160187.1 or BC01_RS09915 or BC01_RS12120.
- H2O + Phosphatidylglycerophosphate (ditetradecanoyl, n-C14:0) => Phosphatidylglycerol (ditetradecanoyl, n-C14:0) + phosphate in the cytosol. phosphatidylglycerol phosphate phosphatase (n-C14:0) (EC 3.1.3.27), encoded by (WP_000154043.1 or BC01_RS03080) or (WP_001256538.1 or BC01_RS09115).
- 2 Phosphatidylglycerol (ditetradecanoyl, n-C14:0) <=> cardiolipin (tetratetradecanoyl, n-C14:0) + Glycerol in the cytosol. myristoyl-cardiolipin synthase (EC 2.7.8.-), encoded by BC01_RS05935 or BC01_RS08585.
- 2 Phosphatidylglycerol (dihexadecanoyl, n-C16:0) <=> cardiolipin (tetrahexadecanoyl, n-C16:0) + Glycerol in the cytosol. palmitoyl-cardiolipin synthase (EC 2.7.8.-), encoded by BC01_RS08585 or BC01_RS05935.
- 2 Phosphatidylglycerol (dioctadecanoyl, n-C18:0) <=> cardiolipin (tetraoctadecanoyl, n-C18:0) + Glycerol in the cytosol. stearoyl-cardiolipin synthase (EC 2.7.8.-), encoded by BC01_RS05935 or BC01_RS08585.
- 2 Phosphatidylglycerol (12-methyl-tetradecanoyl, anteiso-C15) <=> cardiolipin (12-methyl-tetradecanoyl, anteiso-C15) + Glycerol in the cytosol. anteisopentadecanoyl-cardiolipin synthase (EC 2.7.8.-), encoded by BC01_RS05935 or BC01_RS08585.
- 2 Phosphatidylglycerol (14-methyl-hexadecanoyl, anteiso-C17) <=> cardiolipin (14-methyl-hexadecanoyl, anteiso-C17) + Glycerol in the cytosol. anteisoheptadecanoyl-cardiolipin synthase (EC 2.7.8.-), encoded by BC01_RS05935 or BC01_RS08585.
- 2 Phosphatidylglycerol (12-methyltridecanoyl, iso-C14) <=> cardiolipin (12-methyl-tridecanoyl, iso-C14) + Glycerol in the cytosol. isotetradecanoyl-cardiolipin synthase (EC 2.7.8.-), encoded by BC01_RS08585 or BC01_RS05935.
- 2 Phosphatidylglycerol (13-methyltetradecanoyl, iso-C15) <=> cardiolipin (13-methyl-tetradecanoyl, iso-C15) + Glycerol in the cytosol. isopentadecanoyl-cardiolipin synthase (EC 2.7.8.-), encoded by BC01_RS08585 or BC01_RS05935.
- 2 Phosphatidylglycerol (14-methylpentadecanoyl, iso-C16) <=> cardiolipin (14-methyl-pentadecanoyl, iso-C16) + Glycerol in the cytosol. isohexadecanoyl-cardiolipin synthase (EC 2.7.8.-), encoded by BC01_RS08585 or BC01_RS05935.
- 2 Phosphatidylglycerol (15-methyl-hexadecanoyl, iso-C17) <=> cardiolipin (15-methyl-hexadecanoyl, iso-C17) + Glycerol in the cytosol. isoheptadecanoyl-cardiolipin synthase (EC 2.7.8.-), encoded by BC01_RS08585 or BC01_RS05935.
- Glycerol + NAD+ => glycerone + H+ + NADH in the cytosol. Glycerol dehydrogenase (EC 1.1.1.6), encoded by (WP_000374012.1 or BC01_RS04590 or BC01_RS24605) or (BC01_RS04590 or WP_000374012.1 or BC01_RS24605).
- ATP + Glycerol => ADP + Glycerol 3-phosphate + H+ in the cytosol. Glycerol Kinase (EC 2.7.1.30), encoded by WP_000136788.1 or BC01_RS24455.
- Dodecanoyl-ACP (n-C12:0ACP) + Glycerol 3-phosphate => 1-acyl-sn-glycerol 3-phosphate(2-) + acyl carrier protein in the cytosol. glycerol-3-phosphate acyltransferase (C12:0) (EC 2.3.1.15), encoded by (WP_001272796.1 or BC01_RS25160) or (BC01_RS19355 and BC01_RS07765).
- 1-acyl-sn-glycerol 3-phosphate(2-) + Dodecanoyl-ACP (n-C12:0ACP) => acyl carrier protein + 1,2-didodecanoyl-sn-glycerol 3-phosphate in the cytosol. 1-tetradecanoyl-sn-glycerol 3-phosphate O-acyltransferase (n-C12:0) (EC 2.3.1.51), encoded by WP_000965712.1 or BC01_RS19145 or WP_001302735.1.
- CTP + H+ + 1,2-didodecanoyl-sn-glycerol 3-phosphate => CDP-1,2-didodecanoylglycerol + Diphosphate in the cytosol. CDP-diacylglycerol synthetase (n-C12:0) (EC 2.7.7.41), encoded by WP_000890958.1 or WP_000922446.1 or BC01_RS09920 or BC01_RS01340.
- CDP-1,2-didodecanoylglycerol + H2O => CMP + 2 H+ + 1,2-didodecanoyl-sn-glycerol 3-phosphate in the cytosol. CDP-Diacylglycerol pyrophostatase (n-C12:0) (EC 3.6.1.26), encoded by BC01_RS24415 or WP_000708998.1.
- CDP-1,2-didodecanoylglycerol + Glycerol 3-phosphate => CMP + H+ + Phosphatidylglycerophosphate (didodecanoyl, n-C12:0) in the cytosol. Phosphatidylglycerol synthase (n-C12:0) (EC 2.7.8.5), encoded by BC01_RS12120 or BC01_RS09915 or WP_001160187.1.
- H2O + Phosphatidylglycerophosphate (didodecanoyl, n-C12:0) => Phosphatidylglycerol (didodecanoyl, n-C12:0) + phosphate in the cytosol. phosphatidylglycerol phosphate phosphatase (n-C14:0) (EC 3.1.3.27), encoded by (BC01_RS03080 or WP_000154043.1) or (WP_001256538.1 or BC01_RS09115).
- CDP-1,2-didodecanoylglycerol + L-serine => CMP + H+ + phosphatidylserine (didodecanoyl, n-C12:0) in the cytosol. Phosphatidylserine syntase (n-C12:0) (EC 2.7.8.8), encoded by BC01_RS16155.
- H+ + phosphatidylserine (didodecanoyl, n-C12:0) => CO2 + phosphatidylethanolamine (didodecanoyl, n-C12:0) in the cytosol. Phosphatidylserine decarboxylase (n-C12:0) (EC 4.1.1.65), encoded by BC01_RS25790.
- 1-acyl-sn-glycerol 3-phosphate(2-) + H2O => laurate + Glycerol 3-phosphate + H+ in the cytosol. Lysophospholipase L1 (2-acylglycerophosphotidate, n-C12:0) (EC 3.1.1.5), encoded by BC01_RS23840 or WP_000487652.1.
- Glycerol 3-phosphate + Myristoyl-ACP (n-C14:0ACP) => 1-tetradecanoyl-sn-glycerol 3-phosphate + acyl carrier protein in the cytosol. glycerol-3-phosphate acyltransferase (C14:0) (EC 2.3.1.15), encoded by (WP_001272796.1 or BC01_RS25160) or (BC01_RS07765 and BC01_RS19355).
- 1-tetradecanoyl-sn-glycerol 3-phosphate + Myristoyl-ACP (n-C14:0ACP) => acyl carrier protein + 1,2-ditetradecanoyl-sn-glycerol 3-phosphate in the cytosol. 1-tetradecanoyl-sn-glycerol 3-phosphate O-acyltransferase (n-C14:0) (EC 2.3.1.51), encoded by WP_001302735.1 or BC01_RS19145 or WP_000965712.1.
- 1-tetradecanoyl-sn-glycerol 3-phosphate + H2O => Glycerol 3-phosphate + H+ + tetradecanoate (n-C14:0) in the cytosol. Lysophospholipase L1 (2-acylglycerophosphotidate, n-C14:0) (EC 3.1.1.5), encoded by WP_000487652.1 or BC01_RS23840.
- Glycerol 3-phosphate + cis-tetradec-7-enoyl-[acyl-carrier protein] (n-C14:1) => 1-tetradec-7-enoyl-sn-glycerol 3-phosphate + acyl carrier protein in the cytosol. glycerol-3-phosphate acyltransferase (C14:1) (EC 2.3.1.15), encoded by (WP_001272796.1 or BC01_RS25160) or (BC01_RS19355 and BC01_RS07765).
- 1-tetradec-7-enoyl-sn-glycerol 3-phosphate + cis-tetradec-7-enoyl-[acyl-carrier protein] (n-C14:1) => acyl carrier protein + 1,2-ditetradec-7-enoyl-sn-glycerol 3-phosphate in the cytosol. 1-tetradec-7-enoyl-sn-glycerol 3-phosphate O-acyltransferase (n-C14:1) (EC 2.3.1.51), encoded by WP_001302735.1 or WP_000965712.1 or BC01_RS19145.
- CTP + H+ + 1,2-ditetradec-7-enoyl-sn-glycerol 3-phosphate => CDP-1,2-ditetradec-7-enoylglycerol + Diphosphate in the cytosol. CDP-diacylglycerol synthetase (n-C14:1) (EC 2.7.7.41), encoded by WP_000922446.1 or BC01_RS09920 or WP_000890958.1 or BC01_RS01340.
- CDP-1,2-ditetradec-7-enoylglycerol + H2O => CMP + 2 H+ + 1,2-ditetradec-7-enoyl-sn-glycerol 3-phosphate in the cytosol. CDP-Diacylglycerol pyrophostatase (n-C14:1) (EC 3.6.1.26), encoded by BC01_RS24415 or WP_000708998.1.
- CDP-1,2-ditetradec-7-enoylglycerol + Glycerol 3-phosphate => CMP + H+ + Phosphatidylglycerophosphate (ditetradec-7-enoyl, n-C14:1) in the cytosol. Phosphatidylglycerol synthase (n-C14:1) (EC 2.7.8.5), encoded by BC01_RS12120 or BC01_RS09915 or WP_001160187.1.
- H2O + Phosphatidylglycerophosphate (ditetradec-7-enoyl, n-C14:1) => Phosphatidylglycerol (ditetradec-7-enoyl, n-C14:1) + phosphate in the cytosol. phosphatidylglycerol phosphate phosphatase (n-C14:1) (EC 3.1.3.27), encoded by (BC01_RS03080 or WP_000154043.1) or (WP_001256538.1 or BC01_RS09115).
- CDP-1,2-ditetradec-7-enoylglycerol + L-serine => CMP + H+ + phosphatidylserine (ditetradec-7-enoyl, n-C14:1) in the cytosol. Phosphatidylserine syntase (n-C14:1) (EC 2.7.8.8), encoded by BC01_RS16155.
- H+ + phosphatidylserine (ditetradec-7-enoyl, n-C14:1) => CO2 + phosphatidylethanolamine (ditetradec-7-enoyl, n-C14:1) in the cytosol. Phosphatidylserine decarboxylase (n-C14:1) (EC 4.1.1.65), encoded by BC01_RS25790.
- 1-tetradec-7-enoyl-sn-glycerol 3-phosphate + H2O => Glycerol 3-phosphate + H+ + tetradecenoate (n-C14:1) in the cytosol. Lysophospholipase L1 (2-acylglycerophosphotidate, n-C14:1) (EC 3.1.1.5), encoded by BC01_RS23840 or WP_000487652.1.
- Glycerol 3-phosphate + Palmitoyl-ACP (n-C16:0ACP) => 1-hexadecanoyl-sn-glycerol 3-phosphate + acyl carrier protein in the cytosol. glycerol-3-phosphate acyltransferase (C16:0) (EC 2.3.1.15), encoded by (WP_001272796.1 or BC01_RS25160) or (BC01_RS19355 and BC01_RS07765).
- 1-hexadecanoyl-sn-glycerol 3-phosphate + Palmitoyl-CoA (n-C16:0CoA) => CoA + 1,2-dihexadecanoyl-sn-glycerol 3-phosphate in the cytosol. palmitoyl-1-acylglycerol-3-phosphate O-acyltransferase (EC 2.3.1.51), encoded by WP_001302735.1 or BC01_RS19145 or WP_000965712.1.
- CTP + H+ + 1,2-dihexadecanoyl-sn-glycerol 3-phosphate => CDP-1,2-dihexadecanoylglycerol + Diphosphate in the cytosol. CDP-diacylglycerol synthetase (n-C16:0) (EC 2.7.7.41), encoded by WP_000922446.1 or BC01_RS09920 or WP_000890958.1 or BC01_RS01340.
- CDP-1,2-dihexadecanoylglycerol + H2O => CMP + 2 H+ + 1,2-dihexadecanoyl-sn-glycerol 3-phosphate in the cytosol. CDP-Diacylglycerol pyrophostatase (n-C16:0) (EC 3.6.1.26), encoded by WP_000708998.1 or BC01_RS24415.
- CDP-1,2-dihexadecanoylglycerol + Glycerol 3-phosphate => CMP + H+ + Phosphatidylglycerophosphate (dihexadecanoyl, n-C16:0) in the cytosol. Phosphatidylglycerol synthase (n-C16:0) (EC 2.7.8.5), encoded by BC01_RS09915 or BC01_RS12120 or WP_001160187.1.
- H2O + Phosphatidylglycerophosphate (dihexadecanoyl, n-C16:0) => Phosphatidylglycerol (dihexadecanoyl, n-C16:0) + phosphate in the cytosol. phosphatidylglycerol phosphate phosphatase (n-C16:0) (EC 3.1.3.27), encoded by (BC01_RS03080 or WP_000154043.1) or (BC01_RS09115 or WP_001256538.1).
- CDP-1,2-dihexadecanoylglycerol + L-serine => CMP + H+ + phosphatidylserine (dihexadecanoyl, n-C16:0) in the cytosol. Phosphatidylserine syntase (n-C16:0) (EC 2.7.8.8), encoded by BC01_RS16155.
- H+ + phosphatidylserine (dihexadecanoyl, n-C16:0) => CO2 + phosphatidylethanolamine (dihexadecanoyl, n-C16:0) in the cytosol. Phosphatidylserine decarboxylase (n-C16:0) (EC 4.1.1.65), encoded by BC01_RS25790.
- 1-hexadecanoyl-sn-glycerol 3-phosphate + Palmitoyl-ACP (n-C16:0ACP) => acyl carrier protein + 1,2-dihexadecanoyl-sn-glycerol 3-phosphate in the cytosol. 1-hexadecanoyl-sn-glycerol 3-phosphate O-acyltransferase (n-C16:0) (EC 2.3.1.51), encoded by WP_001302735.1 or WP_000965712.1 or BC01_RS19145.
- 1-hexadecanoyl-sn-glycerol 3-phosphate + H2O => Glycerol 3-phosphate + H+ + Hexadecanoate (n-C16:0) in the cytosol. Lysophospholipase L1 (2-acylglycerophosphotidate, n-C16:0) (EC 3.1.1.5), encoded by BC01_RS23840 or WP_000487652.1.
- Glycerol 3-phosphate + cis-hexadec-9-enoyl-[acyl-carrier protein] (n-C16:1) => 1-hexadec-9-enoyl-sn-glycerol 3-phosphate + acyl carrier protein in the cytosol. glycerol-3-phosphate acyltransferase (C16:1) (EC 2.3.1.15), encoded by (BC01_RS25160 or WP_001272796.1) or (BC01_RS19355 and BC01_RS07765).
- 1-hexadec-9-enoyl-sn-glycerol 3-phosphate + cis-hexadec-9-enoyl-[acyl-carrier protein] (n-C16:1) => acyl carrier protein + 1,2-dihexadec-9-enoyl-sn-glycerol 3-phosphate in the cytosol. 1-hexadec-7-enoyl-sn-glycerol 3-phosphate O-acyltransferase (n-C16:1) (EC 2.3.1.51), encoded by WP_001302735.1 or BC01_RS19145 or WP_000965712.1.
- CTP + H+ + 1,2-dihexadec-9-enoyl-sn-glycerol 3-phosphate => CDP-1,2-dihexadec-9-enoylglycerol + Diphosphate in the cytosol. CDP-diacylglycerol synthetase (n-C16:1) (EC 2.7.7.41), encoded by WP_000922446.1 or BC01_RS09920 or WP_000890958.1 or BC01_RS01340.
- CDP-1,2-dihexadec-9-enoylglycerol + H2O => CMP + 2 H+ + 1,2-dihexadec-9-enoyl-sn-glycerol 3-phosphate in the cytosol. CDP-Diacylglycerol pyrophostatase (n-C16:1) (EC 3.6.1.26), encoded by BC01_RS24415 or WP_000708998.1.
- CDP-1,2-dihexadec-9-enoylglycerol + Glycerol 3-phosphate => CMP + H+ + Phosphatidylglycerophosphate (dihexadec-9-enoyl, n-C16:1) in the cytosol. Phosphatidylglycerol synthase (n-C16:1) (EC 2.7.8.5), encoded by WP_001160187.1 or BC01_RS12120 or BC01_RS09915.
- H2O + Phosphatidylglycerophosphate (dihexadec-9-enoyl, n-C16:1) => Phosphatidylglycerol (dihexadec-9-enoyl, n-C16:1) + phosphate in the cytosol. phosphatidylglycerol phosphate phosphatase (n-C16:1) (EC 3.1.3.27), encoded by (WP_000154043.1 or BC01_RS03080) or (WP_001256538.1 or BC01_RS09115).
- CDP-1,2-dihexadec-9-enoylglycerol + L-serine => CMP + H+ + phosphatidylserine (dihexadec-9-enoyl, n-C16:1) in the cytosol. Phosphatidylserine syntase (n-C16:1) (EC 2.7.8.8), encoded by BC01_RS16155.
- H+ + phosphatidylserine (dihexadec-9-enoyl, n-C16:1) => CO2 + phosphatidylethanolamine (dihexadec-9enoyl, n-C16:1) in the cytosol. Phosphatidylserine decarboxylase (n-C16:1) (EC 4.1.1.65), encoded by BC01_RS25790.
- 1-hexadec-9-enoyl-sn-glycerol 3-phosphate + H2O => Glycerol 3-phosphate + H+ + Hexadecenoate (n-C16:1) in the cytosol. Lysophospholipase L1 (2-acylglycerophosphotidate, n-C16:1) (EC 3.1.1.5), encoded by WP_000487652.1 or BC01_RS23840.
- Glycerol 3-phosphate + Octadecanoyl-ACP (n-C18:0ACP) => 1-octadecanoyl-sn-glycerol 3-phosphate + acyl carrier protein in the cytosol. glycerol-3-phosphate acyltransferase (C18:0) (EC 2.3.1.15), encoded by (BC01_RS25160 or WP_001272796.1) or (BC01_RS19355 and BC01_RS07765).
- 1-octadecanoyl-sn-glycerol 3-phosphate + Stearoyl-CoA (n-C18:0CoA) => CoA + 1,2-dioctadecanoyl-sn-glycerol 3-phosphate in the cytosol. stearoyl-1-acylglycerol-3-phosphate O-acyltransferase (EC 2.3.1.51), encoded by WP_001302735.1 or WP_000965712.1 or BC01_RS19145.
- CTP + H+ + 1,2-dioctadecanoyl-sn-glycerol 3-phosphate => CDP-1,2-dioctadecanoylglycerol + Diphosphate in the cytosol. CDP-diacylglycerol synthetase (n-C18:0) (EC 2.7.7.41), encoded by BC01_RS01340 or WP_000890958.1 or WP_000922446.1 or BC01_RS09920.
- CDP-1,2-dioctadecanoylglycerol + H2O => CMP + 2 H+ + 1,2-dioctadecanoyl-sn-glycerol 3-phosphate in the cytosol. CDP-Diacylglycerol pyrophostatase (n-C18:0) (EC 3.6.1.26), encoded by WP_000708998.1 or BC01_RS24415.
- CDP-1,2-dioctadecanoylglycerol + Glycerol 3-phosphate => CMP + H+ + Phosphatidylglycerophosphate (dioctadecanoyl, n-C18:0) in the cytosol. Phosphatidylglycerol synthase (n-C18:0) (EC 2.7.8.5), encoded by WP_001160187.1 or BC01_RS12120 or BC01_RS09915.
- H2O + Phosphatidylglycerophosphate (dioctadecanoyl, n-C18:0) => Phosphatidylglycerol (dioctadecanoyl, n-C18:0) + phosphate in the cytosol. phosphatidylglycerol phosphate phosphatase (n-C18:0) (EC 3.1.3.27), encoded by (BC01_RS03080 or WP_000154043.1) or (WP_001256538.1 or BC01_RS09115).
- CDP-1,2-dioctadecanoylglycerol + L-serine => CMP + H+ + phosphatidylserine (dioctadecanoyl, n-C18:0) in the cytosol. Phosphatidylserine syntase (n-C18:0) (EC 2.7.8.8), encoded by BC01_RS16155.
- H+ + phosphatidylserine (dioctadecanoyl, n-C18:0) => CO2 + phosphatidylethanolamine (dioctadecanoyl, n-C18:0) in the cytosol. Phosphatidylserine decarboxylase (n-C18:0) (EC 4.1.1.65), encoded by BC01_RS25790.
- 1-octadecanoyl-sn-glycerol 3-phosphate + Octadecanoyl-ACP (n-C18:0ACP) => acyl carrier protein + 1,2-dioctadecanoyl-sn-glycerol 3-phosphate in the cytosol. 1-octadecanoyl-sn-glycerol 3-phosphate O-acyltransferase (n-C18:0) (EC 2.3.1.51), encoded by BC01_RS19145 or WP_000965712.1 or WP_001302735.1.
- 1-octadecanoyl-sn-glycerol 3-phosphate + H2O => Glycerol 3-phosphate + H+ + octadecanoate (n-C18:0) in the cytosol. Lysophospholipase L1 (2-acylglycerophosphotidate, n-C18:0) (EC 3.1.1.5), encoded by WP_000487652.1 or BC01_RS23840.
- Glycerol 3-phosphate + cis-octadec-11-enoyl-[acyl-carrier protein] (n-C18:1) => 1-octadec-11-enoyl-sn-glycerol 3-phosphate + acyl carrier protein in the cytosol. glycerol-3-phosphate acyltransferase (C18:1) (EC 2.3.1.15), encoded by (WP_001272796.1 or BC01_RS25160) or (BC01_RS07765 and BC01_RS19355).
- 1-octadec-11-enoyl-sn-glycerol 3-phosphate + cis-octadec-11-enoyl-[acyl-carrier protein] (n-C18:1) => acyl carrier protein + 1,2-dioctadec-11-enoyl-sn-glycerol 3-phosphate in the cytosol. 1-octadec-7-enoyl-sn-glycerol 3-phosphate O-acyltransferase (n-C18:1) (EC 2.3.1.51), encoded by WP_001302735.1 or WP_000965712.1 or BC01_RS19145.
- CTP + H+ + 1,2-dioctadec-11-enoyl-sn-glycerol 3-phosphate => CDP-1,2-dioctadec-11-enoylglycerol + Diphosphate in the cytosol. CDP-diacylglycerol synthetase (n-C18:1) (EC 2.7.7.41), encoded by BC01_RS01340 or BC01_RS09920 or WP_000922446.1 or WP_000890958.1.
- CDP-1,2-dioctadec-11-enoylglycerol + H2O => CMP + 2 H+ + 1,2-dioctadec-11-enoyl-sn-glycerol 3-phosphate in the cytosol. CDP-Diacylglycerol pyrophostatase (n-C18:1) (EC 3.6.1.26), encoded by BC01_RS24415 or WP_000708998.1.
- CDP-1,2-dioctadec-11-enoylglycerol + Glycerol 3-phosphate => CMP + H+ + Phosphatidylglycerophosphate (dioctadec-11-enoyl, n-C18:1) in the cytosol. Phosphatidylglycerol synthase (n-C18:1) (EC 2.7.8.5), encoded by WP_001160187.1 or BC01_RS09915 or BC01_RS12120.
- H2O + Phosphatidylglycerophosphate (dioctadec-11-enoyl, n-C18:1) => Phosphatidylglycerol (dioctadec-11-enoyl, n-C18:1) + phosphate in the cytosol. phosphatidylglycerol phosphate phosphatase (n-C18:1) (EC 3.1.3.27), encoded by (BC01_RS03080 or WP_000154043.1) or (WP_001256538.1 or BC01_RS09115).
- CDP-1,2-dioctadec-11-enoylglycerol + L-serine => CMP + H+ + phosphatidylserine (dioctadec-11-enoyl, n-C18:1) in the cytosol. Phosphatidylserine syntase (n-C18:1) (EC 2.7.8.8), encoded by BC01_RS16155.
- H+ + phosphatidylserine (dioctadec-11-enoyl, n-C18:1) => CO2 + phosphatidylethanolamine (dioctadec-11-enoyl, n-C18:1) in the cytosol. Phosphatidylserine decarboxylase (n-C18:1) (EC 4.1.1.65), encoded by BC01_RS25790.
- 1-octadec-11-enoyl-sn-glycerol 3-phosphate + H2O => Glycerol 3-phosphate + H+ + octadecenoate (n-C18:1) in the cytosol. Lysophospholipase L1 (2-acylglycerophosphotidate, n-C18:1) (EC 3.1.1.5), encoded by WP_000487652.1 or BC01_RS23840.
- fa4coa,Anteiso-C15:0 CoA Anteisopentadecanoyl-CoA + Glycerol 3-phosphate + H+ => 1-anteisopentadecanoyl-sn-glycerol 3-phosphate (12-methyl-tetradecanoyl, anteiso-C15) + CoA in the cytosol. anteisopentadecanoyl-glycerol-3-phosphate O-acyltransferase (EC 2.3.1.15), encoded by (BC01_RS25160 or WP_001272796.1) or (BC01_RS19355 and BC01_RS07765).
- 1-anteisopentadecanoyl-sn-glycerol 3-phosphate (12-methyl-tetradecanoyl, anteiso-C15) + fa4coa,Anteiso-C15:0 CoA Anteisopentadecanoyl-CoA => CoA + H+ + 1,2-dianteisopentadecanoyl-sn-glycerol 3-phosphate (12-methyl-tetradecanoyl, anteiso-C15) in the cytosol. anteisopentadecanoyl-1-acylglycerol-3-phosphate O-acyltransferase (EC 2.3.1.51), encoded by WP_001302735.1 or BC01_RS19145 or WP_000965712.1.
- CTP + H+ + 1,2-dianteisopentadecanoyl-sn-glycerol 3-phosphate (12-methyl-tetradecanoyl, anteiso-C15) => CDP-1,2-dianteisopentadecanoylglycerol (12-methyl-tetradecanoyl, anteiso-C15) + Diphosphate in the cytosol. anteisopentadecanoyl-phosphatidate cytidylyltransferase (EC 2.7.7.41), encoded by BC01_RS09920 or WP_000922446.1 or WP_000890958.1 or BC01_RS01340.
- CDP-1,2-dianteisopentadecanoylglycerol (12-methyl-tetradecanoyl, anteiso-C15) + Glycerol 3-phosphate => CMP + H+ + Phosphatidylglycerophosphate (12-methyl-tetradecanoyl, anteiso-C15) in the cytosol. anteisopentadecanoyl-CDPdiacylglycerolsn-glycerol-3-phosphate 3-phosphatidyltransferase (EC 2.7.8.5), encoded by BC01_RS09915 or BC01_RS12120 or WP_001160187.1.
- H2O + Phosphatidylglycerophosphate (12-methyl-tetradecanoyl, anteiso-C15) => Phosphatidylglycerol (12-methyl-tetradecanoyl, anteiso-C15) + phosphate in the cytosol. anteisopentadecanoyl-Phosphatidylglycerophosphate phosphohydrolase (EC 3.1.3.27), encoded by (WP_000154043.1 or BC01_RS03080) or (BC01_RS09115 or WP_001256538.1).
- CDP-1,2-dianteisopentadecanoylglycerol (12-methyl-tetradecanoyl, anteiso-C15) + L-serine => CMP + H+ + Phosphatidylserine (12-methyl-tetradecanoyl, anteiso-C15) in the cytosol. anteisopentadecanoyl-CDPdiacylglycerol-serine O-phosphatidyltransferase (EC 2.7.8.8), encoded by BC01_RS16155.
- H+ + Phosphatidylserine (12-methyl-tetradecanoyl, anteiso-C15) => CO2 + Phosphatidylethanolamine (12-methyl-tetradecanoyl, anteiso-C15) in the cytosol. anteisopentadecanoyl-phosphatidylserine decarboxylase (EC 4.1.1.65), encoded by BC01_RS25790.
- fa12coa,Anteiso-C17:0 CoA Anteisoheptadecanoyl-CoA + Glycerol 3-phosphate => 1-anteisoheptadecanoyl-sn-glycerol 3-phosphate (14-methyl-hexadecanoyl, anteiso-C17) + CoA in the cytosol. anteisoheptadecanoyl-glycerol-3-phosphate O-acyltransferase (EC 2.3.1.15), encoded by (WP_001272796.1 or BC01_RS25160) or (BC01_RS19355 and BC01_RS07765).
- 1-anteisoheptadecanoyl-sn-glycerol 3-phosphate (14-methyl-hexadecanoyl, anteiso-C17) + fa12coa,Anteiso-C17:0 CoA Anteisoheptadecanoyl-CoA => CoA + 1,2-dianteisoheptadecanoyl-sn-glycerol 3-phosphate (14-methyl-hexadecanoyl, anteiso-C17) in the cytosol. anteisoheptadecanoyl-1-acylglycerol-3-phosphate O-acyltransferase (EC 2.3.1.51), encoded by WP_000965712.1 or BC01_RS19145 or WP_001302735.1.
- CTP + H+ + 1,2-dianteisoheptadecanoyl-sn-glycerol 3-phosphate (14-methyl-hexadecanoyl, anteiso-C17) => CDP-1,2-dianteisoheptadecanoylglycerol (14-methyl-hexadecanoyl, anteiso-C17) + Diphosphate in the cytosol. anteisoheptadecanoyl-phosphatidate cytidylyltransferase (EC 2.7.7.41), encoded by BC01_RS01340 or WP_000890958.1 or BC01_RS09920 or WP_000922446.1.
- CDP-1,2-dianteisoheptadecanoylglycerol (14-methyl-hexadecanoyl, anteiso-C17) + Glycerol 3-phosphate => CMP + H+ + Phosphatidylglycerophosphate (14-methyl-hexadecanoyl, anteiso-C17) in the cytosol. anteisoheptadecanoyl-CDPdiacylglycerolsn-glycerol-3-phosphate 3-phosphatidyltransferase (EC 2.7.8.5), encoded by BC01_RS09915 or BC01_RS12120 or WP_001160187.1.
- H2O + Phosphatidylglycerophosphate (14-methyl-hexadecanoyl, anteiso-C17) => Phosphatidylglycerol (14-methyl-hexadecanoyl, anteiso-C17) + phosphate in the cytosol. anteisoheptadecanoyl-Phosphatidylglycerophosphate phosphohydrolase (EC 3.1.3.27), encoded by (BC01_RS03080 or WP_000154043.1) or (BC01_RS09115 or WP_001256538.1).
- CDP-1,2-dianteisoheptadecanoylglycerol (14-methyl-hexadecanoyl, anteiso-C17) + L-serine => CMP + H+ + Phosphatidylserine (14-methyl-hexadecanoyl, anteiso-C17) in the cytosol. anteisoheptadecanoyl-CDPdiacylglycerol-serine O-phosphatidyltransferase (EC 2.7.8.8), encoded by BC01_RS16155.